One subsystem of EMBL GEMs Allobaculum stercoricanis DSM 13633, a genome-scale metabolic model of Allobaculum stercoricanis DSM 13633: 6 reactions and 6 genes.
The model file names no subsystems; reactions are grouped by the subsystem or pathway that their identifiers have in BiGG, VMH, KEGG or MetaCyc, so a group may be only a fragment of its pathway.

1. Acetate kinase, EC 2.7.2.15
   Acetate + ATP <=> Acetyl phosphate + ADP  (cytosol)
   Genes: ALLST_RS0105935

2. Phosphotransacetylase, EC 2.3.1.8
   Acetyl-CoA + Phosphate <=> Acetyl phosphate + CoA  (cytosol)
   Genes: WP_026472845.1

3. Alcohol dehydrogenase (ethanol), EC 1.1.1.71
   Ethanol + NAD+ <=> Acetaldehyde + H+ + NADH  (cytosol)
   Genes: WP_083921998.1

4. Acetaldehyde dehydrogenase (acetylating), EC 1.2.1.10
   Acetaldehyde + CoA + NAD+ <=> Acetyl-CoA + H+ + NADH  (cytosol)
   Genes: WP_083921998.1

5. Oxaloacetate decarboxylase, EC 4.1.1.3
   H+ + Oxaloacetate => CO2 + Pyruvate  (cytosol)
   Genes: ALLST_RS0108990

6. Pyruvate formate lyase, EC 2.3.1.54
   CoA + Pyruvate => Acetyl-CoA + Formate  (cytosol)
   Genes: ALLST_RS0102865 and hypD

Genes: WP_083921998.1, ALLST_RS0105935, ALLST_RS0108990, ALLST_RS0102865, hypD, WP_026472845.1

Subsystem: Pyruvate metabolism